Histidine metabolism in Flavonifractor sp. An10 (metagenomic species pangenome msp_0276)
Subsystem of Gut microbiome atlas model msp_0276, a genome-scale metabolic model of Flavonifractor sp. An10 (metagenomic species pangenome msp_0276). It holds 10 reactions.
The model file names no subsystems; reactions are grouped by the subsystem or pathway that their identifiers have in BiGG, VMH, KEGG or MetaCyc, so a group may be only a fragment of its pathway.

reaction | equation | compartment | EC | gene rule | PMID
1-(5-Phospho-D-ribosyl)-ATP:pyrophosphate phosphoribosyl-transferase | ATP + PRPP → PPi + Phosphoribosyl-ATP | cytosol | 2.4.2.17 | - | -
Phosphoribosyl-ATP pyrophosphohydrolase | H2O + Phosphoribosyl-ATP → PPi + Phosphoribosyl-AMP | cytosol | 3.6.1.31 | - | -
1-(5-phospho-D-ribosyl)-AMP 1,6-hydrolase | H2O + Phosphoribosyl-AMP ⇌ phosphoribosylformiminoaicar-phosphate | cytosol | 3.5.4.19 | - | -
N-(5'-Phospho-D-ribosylformimino)-5-amino-1- | phosphoribosylformiminoaicar-phosphate ⇌ phosphoribulosylformimino-AICAR-phosphate | cytosol | 5.3.1.16 | - | -
Imidazole-glycerol-3-phosphate synthase | L-Glutamine + phosphoribulosylformimino-AICAR-phosphate → L-Glutamate + H+ + D-erythro-imidazol-glycerol-phosphate + AICAR | cytosol | 2.4.2.-, 4.1.3.-, 4.3.2.10 | - | -
5-Formiminotetrahydrofolate:L-glutamate N-formiminotransferase | L-Glutamate + 5-Formiminotetrahydrofolate ⇌ Tetrahydrofolate + N-Formimino-L-glutamate | cytosol | 2.1.2.5 | - | -
5-Amino-2-oxopentanoate:2-oxoglutarate aminotransferase | 2-Oxoglutarate + L-histidinol-phosphate ⇌ L-Glutamate + imidazole acetol-phosphate | cytosol | 2.6.1.9 | - | -
D-erythro-1-(Imidazol-4-yl)glycerol 3-phosphate hydro-lyase | D-erythro-imidazol-glycerol-phosphate → H2O + imidazole acetol-phosphate | cytosol | 4.2.1.19 | - | -
4-imidazolone-5-propanoate amidohydrolase | H2O + 4-Imidazolone-5-propanoate → N-Formimino-L-glutamate | cytosol | 3.5.2.7 | - | -
L-Histidinol-phosphate phosphohydrolase | H2O + L-histidinol-phosphate → Phosphate + H+ + L-Histidinol | cytosol | 3.1.3.15 | - | -